One subsystem of Path2Models BMID000000142122, a genome-scale metabolic model of Desulfurococcus fermentans DSM 16532: 2 reactions and 1 gene.
The model assigns no subsystems; reactions are grouped by the KEGG pathway of their KEGG reaction, so a group may be only a fragment of its pathway. Arrows are two-way because the pipeline did not curate directions.

reaction | equation | compartment | EC | gene rule | PMID
trans-3-Chloro-2-propene-1-ol:NAD+ oxidoreductase | H(+) + NADH(2-) + trans-3-Chloroallyl aldehyde ⇌ 3-chloroprop-2-en-1-ol + NAD(+) | intracellular | 1.1.1.1 | DESFE_RS06220 | -
cis-3-chloro-2-propene-1-ol:NAD+ oxidoreductase | H(+) + NADH(2-) + cis-3-Chloroallyl aldehyde ⇌ cis-3-chloroprop-2-en-1-ol + NAD(+) | intracellular | 1.1.1.1 | DESFE_RS06220 | -

Subsystem: Chloroalkane and chloroalkene degradation